Pathway: Metabolic pathways - Mycobacterium gallinarum (part 4 of 9)
KEGG pathway mgau01100
Organism: Mycobacterium gallinarum (Prokaryotes > Bacteria > Actinomycetota > Mycobacterium)
Genes are placed on KEGG's reference pathway by orthology. The organism may not use every step.

## Dissimilatory nitrate reduction, nitrate => ammonia (module M00530, complete in this genome)
2) Nitrite <=> Ammonia. Ammonia + 3 NAD+ + 2 H2O <=> Nitrite + 3 NADH + 3 H+ (R00787, EC 1.7.1.15, 1.7.1.4). Catalysed by nitrite reductase (NADH) large subunit: nirB (MGALJ_47520); nitrite reductase (NADH) small subunit: nirD_2 (MGALJ_47530); nitrite reductase [NAD(P)H] small subunit: nirD_1 (MGALJ_13390); nitrite reductase [NAD(P)H] large subunit: nasD (MGALJ_13400).

## Pyruvate oxidation, pyruvate => acetyl-CoA (module M00307, complete in this genome)
1) Pyruvate + Thiamin diphosphate => 2-(alpha-Hydroxyethyl)thiamine diphosphate. Pyruvate + Thiamin diphosphate <=> 2-(alpha-Hydroxyethyl)thiamine diphosphate + CO2 (R00014, EC 1.2.4.1, 2.2.1.6). Catalysed by pyruvate dehydrogenase E1 component subunit alpha: pdhA (MGALJ_01460); pyruvate dehydrogenase E1 component subunit beta: acoB (MGALJ_01450); pyruvate dehydrogenase E1 component: aceE (MGALJ_21270); acetolactate synthase I/II/III large subunit: ilvB, MGALJ_34790, MGALJ_55390; acetolactate synthase I/III small subunit: ilvH.
2) 2-(alpha-Hydroxyethyl)thiamine diphosphate + Enzyme N6-(lipoyl)lysine <=> [Dihydrolipoyllysine-residue acetyltransferase] S-acetyldihydrolipoyllysine + Thiamin diphosphate (R03270, EC 1.2.4.1). Catalysed by pyruvate dehydrogenase E1 component subunit alpha: pdhA; pyruvate dehydrogenase E1 component subunit beta: acoB; pyruvate dehydrogenase E1 component: aceE.
3) [Dihydrolipoyllysine-residue acetyltransferase] S-acetyldihydrolipoyllysine => Acetyl-CoA + Enzyme N6-(dihydrolipoyl)lysine. Acetyl-CoA + Enzyme N6-(dihydrolipoyl)lysine <=> CoA + [Dihydrolipoyllysine-residue acetyltransferase] S-acetyldihydrolipoyllysine (R02569, EC 2.3.1.12). Catalysed by pyruvate dehydrogenase E2 component (dihydrolipoyllysine-residue acetyltransferase): MGALJ_01440, MGALJ_20810.
  Alternative to steps 1-3: Pyruvate <=> Acetyl-CoA. Pyruvate + CoA + NAD+ <=> Acetyl-CoA + CO2 + NADH + H+ (R00209, EC 1.2.1.104). Catalysed by pyruvate dehydrogenase E1 component subunit alpha: pdhA; pyruvate dehydrogenase E1 component subunit beta: acoB; pyruvate dehydrogenase E1 component: aceE; dihydrolipoyl dehydrogenase: lpdA; pyruvate dehydrogenase E2 component (dihydrolipoyllysine-residue acetyltransferase): MGALJ_01440, MGALJ_20810. Alternatively: 2 Reduced ferredoxin + Acetyl-CoA + CO2 + 2 H+ <=> 2 Oxidized ferredoxin + Pyruvate + CoA (R01196, EC 1.2.7.11). Catalysed by 2-oxoglutarate/2-oxoacid ferredoxin oxidoreductase subunit alpha: MGALJ_23470; 2-oxoglutarate/2-oxoacid ferredoxin oxidoreductase subunit beta: orB.
4) Enzyme N6-(dihydrolipoyl)lysine <=> Enzyme N6-(lipoyl)lysine. Reaction R07618 (lpdA), as in step 6 of module M00009.

## Phosphatidylethanolamine (PE) biosynthesis, PA => PS => PE (module M00093, complete in this genome)
1) Phosphatidate <=> CDP-diacylglycerol. CTP + Phosphatidate <=> Diphosphate + CDP-diacylglycerol (R01799, EC 2.7.7.41). Catalysed by phosphatidate cytidylyltransferase: MGALJ_01980, cdsA (MGALJ_06950).
2) CDP-diacylglycerol <=> Phosphatidylserine. CDP-diacylglycerol + L-Serine <=> CMP + Phosphatidylserine (R01800, EC 2.7.8.8). Catalysed by CDP-diacylglycerol---serine O-phosphatidyltransferase: MGALJ_50120.
3) Phosphatidylserine <=> Phosphatidylethanolamine. Phosphatidylserine <=> Phosphatidylethanolamine + CO2 (R02055, EC 4.1.1.65). Catalysed by phosphatidylserine decarboxylase: psd (MGALJ_50130).

## GDP-Man biosynthesis, Fru-6P => GDP-Man (module M01000, complete in this genome)
1) D-Fructose 6-phosphate <=> D-Mannose 6-phosphate. D-Mannose 6-phosphate <=> D-Fructose 6-phosphate (R00772, EC 5.3.1.8). Catalysed by mannose-6-phosphate isomerase: manA (MGALJ_57820).
2) D-Mannose 6-phosphate <=> D-Mannose 1-phosphate (R01818, EC 5.4.2.8). Catalysed by phosphomannomutase: MGALJ_57130, manB (MGALJ_57800).
3) D-Mannose 1-phosphate <=> GDP-mannose. GTP + D-Mannose 1-phosphate <=> Diphosphate + GDP-mannose (R00885, EC 2.7.7.13). Catalysed by mannose-1-phosphate guanylyltransferase: MGALJ_57730.

## Cysteine biosynthesis, homocysteine + serine => cysteine (module M00338, complete in this genome)
1) L-Serine + L-Homocysteine <=> L-Cystathionine. L-Serine + L-Homocysteine <=> L-Cystathionine + H2O (R01290, EC 4.2.1.22). Catalysed by cystathionine beta-synthase: MGALJ_31580.
2) L-Cystathionine <=> L-Cysteine. L-Cystathionine + H2O <=> L-Cysteine + Ammonia + 2-Oxobutanoate (R01001, EC 4.4.1.1). Catalysed by cystathionine gamma-lyase: MGALJ_05870.

## Phosphate acetyltransferase-acetate kinase pathway, acetyl-CoA => acetate (module M00579, complete in this genome)
1) Acetyl-CoA <=> Acetyl phosphate. Acetyl-CoA + Orthophosphate <=> CoA + Acetyl phosphate (R00230, EC 2.3.1.8). Catalysed by phosphate acetyltransferase: pta (MGALJ_49610).
2) Acetyl phosphate <=> Acetate. ATP + Acetate <=> ADP + Acetyl phosphate (R00315, EC 2.7.2.1). Catalysed by acetate kinase: ackA (MGALJ_49620).

## UDP-GlcA/GalA biosynthesis, UDP-Glc => UDP-GlcA => UDP-GalA (module M00999, complete in this genome)
1) UDP-glucose <=> UDP-glucuronate. UDP-glucose + H2O + 2 NAD+ <=> UDP-glucuronate + 2 NADH + 2 H+ (R00286, EC 1.1.1.22). Catalysed by UDPglucose 6-dehydrogenase: MGALJ_48610.
2) UDP-glucuronate <=> UDP-D-galacturonate (R01385, EC 5.1.3.6). Catalysed by UDP-glucuronate 4-epimerase: MGALJ_25730.

## UDP-Galf biosynthesis, UDP-Glc => UDP-Galf (module M01004, complete in this genome)
1) UDP-glucose <=> UDP-alpha-D-galactose (R00291, EC 5.1.3.2). Catalysed by UDP-glucose 4-epimerase: MGALJ_36080, MGALJ_38110, MGALJ_39360, MGALJ_50860.
2) UDP-alpha-D-galactose <=> UDP-alpha-D-galactofuranose (R00505, EC 5.4.99.9). Catalysed by UDP-galactopyranose mutase: glf (MGALJ_45250).

## Meromycolic acid biosynthesis, initiation and elongation FAS II (KasA and KasB) (module M00886, partly present)
1) Acetyl-CoA <=> Malonyl-CoA. Reaction R00742 (MGALJ_58260, MGALJ_57550, MGALJ_21330), as in step 1 of module M00082.
2) Malonyl-CoA + Acyl-carrier protein <=> Malonyl-[acyl-carrier protein]. Reaction R01626 (fabD, fabD2, MGALJ_24890), as in step 2 of module M00082.
3) Long-chain acyl-CoA + Malonyl-[acyl-carrier protein] => Long-chain 3-oxoacyl-[acyl-carrier protein]. Reaction R13257. No gene is listed for this step.
4) From the product of step 2: Long-chain acyl-[acyl-carrier protein] + Malonyl-[acyl-carrier protein] => Long-chain 3-oxoacyl-[acyl-carrier protein]. Long-chain acyl-[acyl-carrier protein] + Malonyl-[acyl-carrier protein] <=> Long-chain 3-oxoacyl-[acyl-carrier protein] + CO2 + Acyl-carrier protein (R13258, EC 2.3.1.293). Catalysed by meromycolic acid 3-oxoacyl-[acyl-carrier protein] synthase I: MGALJ_21310.
5) Long-chain 3-oxoacyl-[acyl-carrier protein] => Long-chain (3R)-3-hydroxyacyl-[acyl-carrier protein]. Long-chain (3R)-3-hydroxyacyl-[acyl-carrier protein] + NADP+ <=> Long-chain 3-oxoacyl-[acyl-carrier protein] + NADPH + H+ (R13259, EC 1.1.1.-). Catalysed by meromycolic acid 3-oxoacyl-[acyl-carrier protein] reductase: fabG_4 (MGALJ_12560).
6) Long-chain (3R)-3-hydroxyacyl-[acyl-carrier protein] => Long-chain trans-2-enoyl-[acyl-carrier protein]. Long-chain (3R)-3-hydroxyacyl-[acyl-carrier protein] <=> Long-chain trans-2-enoyl-[acyl-carrier protein] + H2O (R13260, EC 4.2.1.-). Catalysed by meromycolic acid (3R)-3-hydroxyacyl-[acyl-carrier protein] dehydratase HadA: MGALJ_53970; meromycolic acid (3R)-3-hydroxyacyl-[acyl-carrier protein] dehydratase HadB: hadB (MGALJ_53980); meromycolic acid (3R)-3-hydroxyacyl-[acyl-carrier protein] dehydratase HadAB: MGALJ_41840.
7) Long-chain trans-2-enoyl-[acyl-carrier protein] => Long-chain acyl-[acyl-carrier protein]. Long-chain acyl-[acyl-carrier protein] + NAD+ <=> Long-chain trans-2-enoyl-[acyl-carrier protein] + NADH + H+ (R13261, EC 1.3.1.118). Catalysed by meromycolic acid enoyl-[acyl-carrier protein] reductase: inhA (MGALJ_12570).
8) From the product of step 2: Very-long-chain acyl-[acyl-carrier protein] + Malonyl-[acyl-carrier protein] => Very-long-chain 3-oxoacyl-[acyl-carrier protein]. Very-long-chain acyl-[acyl-carrier protein] + Malonyl-[acyl-carrier protein] <=> Very-long-chain 3-oxoacyl-[acyl-carrier protein] + CO2 + Acyl-carrier protein (R13262, EC 2.3.1.293). Catalysed by meromycolic acid 3-oxoacyl-[acyl-carrier protein] synthase I: MGALJ_21310.
9) Very-long-chain 3-oxoacyl-[acyl-carrier protein] => Very-long-chain (3R)-3-hydroxyacyl-[acyl-carrier protein]. Very-long-chain (3R)-3-hydroxyacyl-[acyl-carrier protein] + NADP+ <=> Very-long-chain 3-oxoacyl-[acyl-carrier protein] + NADPH + H+ (R13263, EC 1.1.1.-). Catalysed by meromycolic acid 3-oxoacyl-[acyl-carrier protein] reductase: fabG_4.
10) Very-long-chain (3R)-3-hydroxyacyl-[acyl-carrier protein] => Very-long-chain trans-2-enoyl-[acyl-carrier protein]. Very-long-chain (3R)-3-hydroxyacyl-[acyl-carrier protein] <=> Very-long-chain trans-2-enoyl-[acyl-carrier protein] + H2O (R13264, EC 4.2.1.-). Catalysed by meromycolic acid (3R)-3-hydroxyacyl-[acyl-carrier protein] dehydratase HadA: MGALJ_53970; meromycolic acid (3R)-3-hydroxyacyl-[acyl-carrier protein] dehydratase HadB: hadB; meromycolic acid (3R)-3-hydroxyacyl-[acyl-carrier protein] dehydratase HadAB: MGALJ_41840.
11) Very-long-chain trans-2-enoyl-[acyl-carrier protein] => Very-long-chain acyl-[acyl-carrier protein]. Very-long-chain acyl-[acyl-carrier protein] + NAD+ <=> Very-long-chain trans-2-enoyl-[acyl-carrier protein] + NADH + H+ (R13265, EC 1.3.1.118). Catalysed by meromycolic acid enoyl-[acyl-carrier protein] reductase: inhA.
12) From the product of step 2: Ultra-long-chain mono-unsaturated acyl-[acyl-carrier protein] + Malonyl-[acyl-carrier protein] <=> Ultra-long-chain mono-unsaturated 3-oxo-fatty acyl-[acyl-carrier protein]. Ultra-long-chain mono-unsaturated acyl-[acyl-carrier protein] + Malonyl-[acyl-carrier protein] <=> Ultra-long-chain mono-unsaturated 3-oxo-fatty acyl-[acyl-carrier protein] + CO2 + Acyl-carrier protein (R13266, EC 2.3.1.293). Catalysed by meromycolic acid 3-oxoacyl-[acyl-carrier protein] synthase I: MGALJ_21310.
13) Ultra-long-chain mono-unsaturated 3-oxo-fatty acyl-[acyl-carrier protein] <=> Ultra-long-chain mono-unsaturated (3R)-3-hydroxyacyl-[acyl-carrier protein]. Ultra-long-chain mono-unsaturated (3R)-3-hydroxyacyl-[acyl-carrier protein] + NADP+ <=> Ultra-long-chain mono-unsaturated 3-oxo-fatty acyl-[acyl-carrier protein] + NADPH + H+ (R13267, EC 1.1.1.-). Catalysed by meromycolic acid 3-oxoacyl-[acyl-carrier protein] reductase: fabG_4.
14) Ultra-long-chain mono-unsaturated (3R)-3-hydroxyacyl-[acyl-carrier protein] <=> Ultra-long-chain mono-unsaturated trans-2-enoyl-[acyl-carrier protein]. Ultra-long-chain mono-unsaturated (3R)-3-hydroxyacyl-[acyl-carrier protein] <=> Ultra-long-chain mono-unsaturated trans-2-enoyl-[acyl-carrier protein] + H2O (R13268, EC 4.2.1.-). Catalysed by meromycolic acid (3R)-3-hydroxyacyl-[acyl-carrier protein] dehydratase HadA: MGALJ_53970; meromycolic acid (3R)-3-hydroxyacyl-[acyl-carrier protein] dehydratase HadB: hadB; meromycolic acid (3R)-3-hydroxyacyl-[acyl-carrier protein] dehydratase HadAB: MGALJ_41840.
15) Ultra-long-chain mono-unsaturated trans-2-enoyl-[acyl-carrier protein] <=> Ultra-long-chain mono-unsaturated acyl-[acyl-carrier protein]. Ultra-long-chain mono-unsaturated acyl-[acyl-carrier protein] + NAD+ <=> Ultra-long-chain mono-unsaturated trans-2-enoyl-[acyl-carrier protein] + NADH + H+ (R13269, EC 1.3.1.118). Catalysed by meromycolic acid enoyl-[acyl-carrier protein] reductase: inhA.
16) From the product of step 2: Ultra-long-chain di-unsaturated acyl-[acyl-carrier protein] + Malonyl-[acyl-carrier protein] <=> Ultra-long-chain di-unsaturated 3-oxo-fatty acyl-[acyl-carrier protein]. Ultra-long-chain di-unsaturated acyl-[acyl-carrier protein] + Malonyl-[acyl-carrier protein] <=> Ultra-long-chain di-unsaturated 3-oxo-fatty acyl-[acyl-carrier protein] + CO2 + Acyl-carrier protein (R13270, EC 2.3.1.294). Catalysed by meromycolic acid 3-oxoacyl-[acyl-carrier protein] synthase II: MGALJ_21320, MGALJ_52620.
17) Ultra-long-chain di-unsaturated 3-oxo-fatty acyl-[acyl-carrier protein] <=> Ultra-long-chain di-unsaturated (3R)-3-hydroxyacyl-[acyl-carrier protein]. Ultra-long-chain di-unsaturated (3R)-3-hydroxyacyl-[acyl-carrier protein] + NADP+ <=> Ultra-long-chain di-unsaturated 3-oxo-fatty acyl-[acyl-carrier protein] + NADPH + H+ (R13271, EC 1.1.1.-). Catalysed by meromycolic acid 3-oxoacyl-[acyl-carrier protein] reductase: fabG_4.
18) Ultra-long-chain di-unsaturated (3R)-3-hydroxyacyl-[acyl-carrier protein] <=> Ultra-long-chain di-unsaturated trans-2-enoyl-[acyl-carrier protein]. Ultra-long-chain di-unsaturated (3R)-3-hydroxyacyl-[acyl-carrier protein] <=> Ultra-long-chain di-unsaturated trans-2-enoyl-[acyl-carrier protein] + H2O (R13272, EC 4.2.1.-). Catalysed by meromycolic acid (3R)-3-hydroxyacyl-[acyl-carrier protein] dehydratase HadB: hadB; meromycolic acid (3R)-3-hydroxyacyl-[acyl-carrier protein] dehydratase HadC: MGALJ_53990; meromycolic acid (3R)-3-hydroxyacyl-[acyl-carrier protein] dehydratase HadD: MGALJ_50880.
19) Ultra-long-chain di-unsaturated trans-2-enoyl-[acyl-carrier protein] <=> Ultra-long-chain di-unsaturated acyl-[acyl-carrier protein]. Ultra-long-chain di-unsaturated acyl-[acyl-carrier protein] + NAD+ <=> Ultra-long-chain di-unsaturated trans-2-enoyl-[acyl-carrier protein] + NADH + H+ (R13273, EC 1.3.1.118). Catalysed by meromycolic acid enoyl-[acyl-carrier protein] reductase: inhA.

## Reductive citrate cycle (Arnon-Buchanan cycle) (module M00173, partly present)
1) Acetyl-CoA <=> Pyruvate. Reaction R01196 (MGALJ_23470, orB), as in the alternative to steps 1-3 of module M00307.
2) Pyruvate <=> Phosphoenolpyruvate. ATP + Pyruvate + H2O <=> AMP + Phosphoenolpyruvate + Orthophosphate (R00199, EC 2.7.9.2). Catalysed by pyruvate, water dikinase: ppsA_1 (MGALJ_01680).
3) Phosphoenolpyruvate <=> Oxaloacetate. Orthophosphate + Oxaloacetate <=> H2O + Phosphoenolpyruvate + CO2 (R00345, EC 4.1.1.31). Catalysed by phosphoenolpyruvate carboxylase: ppc (MGALJ_12050).
  Alternative to steps 2-3: Pyruvate <=> Oxaloacetate. ATP + Pyruvate + HCO3- <=> ADP + Orthophosphate + Oxaloacetate (R00344, EC 6.4.1.1). Catalysed by pyruvate carboxylase: pyc (MGALJ_06020).
4) Oxaloacetate <=> (S)-Malate. Reaction R00342 (mdh), as in step 10 of module M00009.
5) (S)-Malate <=> Fumarate. Reaction R01082 (fumC), as in step 9 of module M00009.
6) Fumarate <=> Succinate. Reaction R02164 (frdA, sdhA_1, sdhA_2, MGALJ_47460, sdhB, sdhC, MGALJ_57010), as in step 8 of module M00009.
7) Succinate <=> Succinyl-CoA. Reaction R00405 (MGALJ_34060, sucC), as in step 7 of module M00009.
8) Succinyl-CoA <=> 2-Oxoglutarate. Reaction R01197 (MGALJ_23470, orB), as in the alternative to steps 4-5 of module M00009.
9) 2-Oxoglutarate <=> Isocitrate. Reaction R00267 (MGALJ_56760), as in step 3 of module M00009.
10) Isocitrate <=> cis-Aconitate. Reaction R01900 (acnA), as in step 2 of module M00009.
11) cis-Aconitate <=> Citrate. Reaction R01325 (acnA), as in step 2 of module M00009.
12) Citrate <=> (3S)-Citryl-CoA. Reaction R01322. No gene is listed for this step.
13) (3S)-Citryl-CoA <=> Oxaloacetate + Acetyl-CoA. Reaction R00354. No gene is listed for this step.

## Tetrahydrofolate biosynthesis, GTP => THF (module M00126, partly present)
1) GTP <=> Formamidopyrimidine nucleoside triphosphate. GTP + H2O <=> Formamidopyrimidine nucleoside triphosphate (R00428, EC 3.5.4.16). Catalysed by GTP cyclohydrolase IA: folE (MGALJ_39150).
2) Formamidopyrimidine nucleoside triphosphate <=> 2,5-Diaminopyrimidine nucleoside triphosphate. Formamidopyrimidine nucleoside triphosphate + H2O <=> 2,5-Diaminopyrimidine nucleoside triphosphate + Formate (R05046, EC 3.5.4.16). Catalysed by GTP cyclohydrolase IA: folE.
3) 2,5-Diaminopyrimidine nucleoside triphosphate <=> 2,5-Diamino-6-(5'-triphosphoryl-3',4'-trihydroxy-2'-oxopentyl)-amino-4-oxopyrimidine (R05048, EC 3.5.4.16). Catalysed by GTP cyclohydrolase IA: folE.
4) 2,5-Diamino-6-(5'-triphosphoryl-3',4'-trihydroxy-2'-oxopentyl)-amino-4-oxopyrimidine <=> 7,8-Dihydroneopterin 3'-triphosphate. 7,8-Dihydroneopterin 3'-triphosphate + H2O <=> 2,5-Diamino-6-(5'-triphosphoryl-3',4'-trihydroxy-2'-oxopentyl)-amino-4-oxopyrimidine (R04639, EC 3.5.4.16). Catalysed by GTP cyclohydrolase IA: folE.
5) 7,8-Dihydroneopterin 3'-triphosphate <=> Dihydroneopterin phosphate. Reaction R04638. No gene is listed for this step.
6) Dihydroneopterin phosphate <=> 7,8-Dihydroneopterin. Reaction R04621. No gene is listed for this step.
7) 7,8-Dihydroneopterin <=> 6-(Hydroxymethyl)-7,8-dihydropterin. 7,8-Dihydroneopterin <=> Glycolaldehyde + 6-(Hydroxymethyl)-7,8-dihydropterin (R03504, EC 4.1.2.25). Catalysed by 7,8-dihydroneopterin aldolase/epimerase/oxygenase: folB (MGALJ_39130).
8) 6-(Hydroxymethyl)-7,8-dihydropterin <=> 6-Hydroxymethyl-7,8-dihydropterin diphosphate. ATP + 6-(Hydroxymethyl)-7,8-dihydropterin <=> AMP + 6-Hydroxymethyl-7,8-dihydropterin diphosphate (R03503, EC 2.7.6.3). Catalysed by 2-amino-4-hydroxy-6-hydroxymethyldihydropteridine diphosphokinase: folK (MGALJ_39120).
9) From the product of step 7: 6-(Hydroxymethyl)-7,8-dihydropterin <=> Dihydropteroate. 6-(Hydroxymethyl)-7,8-dihydropterin + 4-Aminobenzoate <=> Dihydropteroate + H2O (R03066, EC 2.5.1.15). Catalysed by dihydropteroate synthase: folP_1 (MGALJ_28640), folP_2 (MGALJ_39140).
10) From the product of step 8: 6-Hydroxymethyl-7,8-dihydropterin diphosphate <=> Dihydropteroate. 6-Hydroxymethyl-7,8-dihydropterin diphosphate + 4-Aminobenzoate <=> Diphosphate + Dihydropteroate (R03067, EC 2.5.1.15). Catalysed by dihydropteroate synthase: folP_1, folP_2.
11) Dihydropteroate <=> Dihydrofolate. ATP + Dihydropteroate + L-Glutamate <=> ADP + Orthophosphate + Dihydrofolate (R02237, EC 6.3.2.12, 6.3.2.17). Catalysed by dihydrofolate synthase / folylpolyglutamate synthase: folC (MGALJ_23340).
12) Dihydrofolate <=> Tetrahydrofolate. Tetrahydrofolate + NAD+ <=> Dihydrofolate + NADH + H+ (R00936, EC 1.5.1.3). Catalysed by dihydrofolate reductase: folA (MGALJ_08390). Alternatively: Tetrahydrofolate + NADP+ <=> Dihydrofolate + NADPH + H+ (R00939, EC 1.5.1.3). Catalysed by dihydrofolate reductase: folA.

## Cobalamin biosynthesis, aerobic, uroporphyrinogen III => precorrin 2 => cobyrinate a,c-diamide (module M00925, partly present)
1) Uroporphyrinogen III <=> Precorrin 2. Reaction R03194 (cobA, hemD), as in step 6 of module M00846.
2) Precorrin 2 <=> Precorrin 3A. S-Adenosyl-L-methionine + Precorrin 2 <=> S-Adenosyl-L-homocysteine + Precorrin 3A + H+ (R03948, EC 2.1.1.130). Catalysed by precorrin-2 C20-methyltransferase / precorrin-3B C17-methyltransferase: MGALJ_14580.
3) Precorrin 3A <=> Precorrin 3B. Precorrin 3A + Oxygen + NADH + H+ <=> Precorrin 3B + NAD+ + H2O (R05217, EC 1.14.13.83). Catalysed by precorrin-3B synthase: cobG (MGALJ_14600).
4) Precorrin 3B <=> Precorrin 4. S-Adenosyl-L-methionine + Precorrin 3B <=> S-Adenosyl-L-homocysteine + Precorrin 4 (R05180, EC 2.1.1.131). Catalysed by precorrin-2 C20-methyltransferase / precorrin-3B C17-methyltransferase: MGALJ_14580.
5) Precorrin 4 <=> Precorrin 5. S-Adenosyl-L-methionine + Precorrin 4 <=> S-Adenosyl-L-homocysteine + Precorrin 5 (R05181, EC 2.1.1.133). Catalysed by precorrin-4/cobalt-precorrin-4 C11-methyltransferase: cobM (MGALJ_14550).
6) Precorrin 5 <=> Precorrin 6X. Precorrin 6X + Acetate + S-Adenosyl-L-homocysteine <=> Precorrin 5 + S-Adenosyl-L-methionine + H2O (R05219, EC 2.1.1.152). Catalysed by precorrin-6A synthase: cobF (MGALJ_34200).
7) Precorrin 6X <=> Precorrin 6Y. Precorrin 6Y + NADP+ <=> Precorrin 6X + NADPH + H+ (R05150, EC 1.3.1.54). Catalysed by precorrin-6A/cobalt-precorrin-6A reductase: cobK (MGALJ_14560).
8) Precorrin 6Y <=> Precorrin 8X. 2 S-Adenosyl-L-methionine + Precorrin 6Y <=> 2 S-Adenosyl-L-homocysteine + Precorrin 8X + CO2 (R05149, EC 2.1.1.132). Catalysed by precorrin-6B C5,15-methyltransferase / cobalt-precorrin-6B C5,C15-methyltransferase: cobL (MGALJ_14540).
9) Precorrin 8X <=> Hydrogenobyrinate (R05177, EC 5.4.99.61). Catalysed by precorrin-8X/cobalt-precorrin-8 methylmutase: cobH (MGALJ_14590).
10) Hydrogenobyrinate <=> Hydrogenobyrinate a,c diamide. Hydrogenobyrinate + 2 L-Glutamine + 2 ATP + 2 H2O <=> Hydrogenobyrinate a,c diamide + 2 Orthophosphate + 2 L-Glutamate + 2 ADP (R05224, EC 6.3.5.9). Catalysed by cobyrinic acid a,c-diamide synthase: cobB_1 (MGALJ_07890).
11) Hydrogenobyrinate a,c diamide <=> Cob(II)yrinate a,c diamide. Hydrogenobyrinate a,c diamide + Cobalt ion + ATP + H2O <=> Cob(II)yrinate a,c diamide + Orthophosphate + ADP + H+ (R05227, EC 6.6.1.2). Catalysed by cobaltochelatase CobN: cobN (MGALJ_14650).

## Heme biosynthesis, plants and bacteria, glutamate => heme (module M00121, partly present)
1) L-Glutamate <=> L-Glutamyl-tRNA(Glu). tRNA(Glu) + L-Glutamate + ATP <=> L-Glutamyl-tRNA(Glu) + Diphosphate + AMP (R05578, EC 6.1.1.17). Catalysed by glutamyl-tRNA synthetase: gltX_1 (MGALJ_05780), gltX_2 (MGALJ_40730).
2) L-Glutamyl-tRNA(Glu) <=> (S)-4-Amino-5-oxopentanoate. Reaction R04109 (hemA), as in step 1 of module M00926.
3) (S)-4-Amino-5-oxopentanoate <=> 5-Aminolevulinate. Reaction R02272 (hemL), as in step 2 of module M00926.
4) 5-Aminolevulinate <=> Porphobilinogen. Reaction R00036 (hemB), as in step 3 of module M00926.
5) Porphobilinogen <=> Hydroxymethylbilane. Reaction R00084 (hemC), as in step 4 of module M00926.
6) Hydroxymethylbilane <=> Uroporphyrinogen III. Reaction R03165 (MGALJ_47560, hemD), as in step 5 of module M00926.
7) Uroporphyrinogen III <=> Coproporphyrinogen III. Reaction R03197 (hemE), as in step 6 of module M00926.
8) Coproporphyrinogen III <=> Protoporphyrinogen IX. Reaction R03220 or R06895. No gene is listed for this step.
9) Protoporphyrinogen IX <=> Protoporphyrin. Protoporphyrinogen IX + 3 Oxygen <=> Protoporphyrin + 3 Hydrogen peroxide (R03222, EC 1.3.3.4). Catalysed by protoporphyrinogen/coproporphyrinogen III oxidase: hemG.
10) Protoporphyrin <=> Heme. Protoporphyrin + Fe2+ <=> Heme + 2 H+ (R00310, EC 4.98.1.1). Catalysed by protoporphyrin/coproporphyrin ferrochelatase: hemH.

## Riboflavin biosynthesis, plants and bacteria, GTP => riboflavin/FMN/FAD (module M00125, partly present)
1) GTP <=> 2,5-Diamino-6-(5-phospho-D-ribosylamino)pyrimidin-4(3H)-one. GTP + 4 H2O <=> Formate + 2,5-Diamino-6-(5-phospho-D-ribosylamino)pyrimidin-4(3H)-one + 2 Orthophosphate (R00425, EC 3.5.4.25). Catalysed by 3,4-dihydroxy 2-butanone 4-phosphate synthase / GTP cyclohydrolase II: ribAB (MGALJ_11890), ribA1 (MGALJ_23680).
2) 2,5-Diamino-6-(5-phospho-D-ribosylamino)pyrimidin-4(3H)-one <=> 5-Amino-6-(5'-phosphoribosylamino)uracil. 2,5-Diamino-6-(5-phospho-D-ribosylamino)pyrimidin-4(3H)-one + H2O <=> 5-Amino-6-(5'-phosphoribosylamino)uracil + Ammonia (R03459, EC 3.5.4.26). Catalysed by diaminohydroxyphosphoribosylaminopyrimidine deaminase / 5-amino-6-(5-phosphoribosylamino)uracil reductase: ribD (MGALJ_11810).
3) 5-Amino-6-(5'-phosphoribosylamino)uracil <=> 5-Amino-6-(5'-phospho-D-ribitylamino)uracil. 5-Amino-6-(5'-phospho-D-ribitylamino)uracil + NADP+ <=> 5-Amino-6-(5'-phosphoribosylamino)uracil + NADPH + H+ (R03458, EC 1.1.1.193). Catalysed by diaminohydroxyphosphoribosylaminopyrimidine deaminase / 5-amino-6-(5-phosphoribosylamino)uracil reductase: ribD.
4) 5-Amino-6-(5'-phospho-D-ribitylamino)uracil <=> 5-Amino-6-(1-D-ribitylamino)uracil. Reaction R07280. No gene is listed for this step.
5) New starting compound: D-Ribulose 5-phosphate <=> L-3,4-Dihydroxybutan-2-one 4-phosphate. D-Ribulose 5-phosphate <=> L-3,4-Dihydroxybutan-2-one 4-phosphate + Formate (R07281, EC 4.1.99.12). Catalysed by 3,4-dihydroxy 2-butanone 4-phosphate synthase / GTP cyclohydrolase II: ribAB, ribA1.
6) 5-Amino-6-(1-D-ribitylamino)uracil + L-3,4-Dihydroxybutan-2-one 4-phosphate <=> 6,7-Dimethyl-8-(D-ribityl)lumazine. 5-Amino-6-(1-D-ribitylamino)uracil + L-3,4-Dihydroxybutan-2-one 4-phosphate <=> 6,7-Dimethyl-8-(D-ribityl)lumazine + 2 H2O + Orthophosphate (R04457, EC 2.5.1.78). Catalysed by 6,7-dimethyl-8-ribityllumazine synthase: ribE_2 (MGALJ_11900).
7) 6,7-Dimethyl-8-(D-ribityl)lumazine <=> Riboflavin. 2 6,7-Dimethyl-8-(D-ribityl)lumazine <=> Riboflavin + 5-Amino-6-(1-D-ribitylamino)uracil (R00066, EC 2.5.1.9). Catalysed by riboflavin synthase: ribE_1 (MGALJ_11880).
8) Riboflavin <=> FMN. ATP + Riboflavin <=> ADP + FMN (R00549, EC 2.7.1.26). Catalysed by riboflavin kinase / FMN adenylyltransferase: ribF (MGALJ_08200).
9) FMN <=> FAD. ATP + FMN <=> Diphosphate + FAD (R00161, EC 2.7.7.2). Catalysed by riboflavin kinase / FMN adenylyltransferase: ribF.

## Leucine degradation, leucine => acetoacetate + acetyl-CoA (module M00036, partly present)
1) L-Leucine <=> 4-Methyl-2-oxopentanoate. L-Leucine + 2-Oxoglutarate <=> 4-Methyl-2-oxopentanoate + L-Glutamate (R01090, EC 2.6.1.42). Catalysed by branched-chain amino acid aminotransferase: ilvE.
2) 4-Methyl-2-oxopentanoate + Enzyme N6-(lipoyl)lysine => [Dihydrolipoyllysine-residue (2-methylpropanoyl)transferase] S-(3-methylbutanoyl)dihydrolipoyllysine. 4-Methyl-2-oxopentanoate + Thiamin diphosphate <=> 3-Methyl-1-hydroxybutyl-ThPP + CO2 (R07601, EC 1.2.4.4). Catalysed by 2-oxoisovalerate dehydrogenase E1 component subunit alpha: MGALJ_24640; 2-oxoisovalerate dehydrogenase E1 component subunit beta: MGALJ_24630; 2-oxoisovalerate dehydrogenase E1 component: MGALJ_06690, bkdA (MGALJ_32600). Then: 3-Methyl-1-hydroxybutyl-ThPP + Enzyme N6-(lipoyl)lysine <=> [Dihydrolipoyllysine-residue (2-methylpropanoyl)transferase] S-(3-methylbutanoyl)dihydrolipoyllysine + Thiamin diphosphate (R07602, EC 1.2.4.4). Catalysed by 2-oxoisovalerate dehydrogenase E1 component subunit alpha: MGALJ_24640; 2-oxoisovalerate dehydrogenase E1 component subunit beta: MGALJ_24630; 2-oxoisovalerate dehydrogenase E1 component: MGALJ_06690, bkdA.
3) [Dihydrolipoyllysine-residue (2-methylpropanoyl)transferase] S-(3-methylbutanoyl)dihydrolipoyllysine <=> 3-Methylbutanoyl-CoA + Enzyme N6-(dihydrolipoyl)lysine. 3-Methylbutanoyl-CoA + Enzyme N6-(dihydrolipoyl)lysine <=> CoA + [Dihydrolipoyllysine-residue (2-methylpropanoyl)transferase] S-(3-methylbutanoyl)dihydrolipoyllysine (R04097, EC 2.3.1.168). Catalysed by 2-oxoisovalerate dehydrogenase E2 component (dihydrolipoyl transacylase): MGALJ_24620.
4) Enzyme N6-(dihydrolipoyl)lysine <=> Enzyme N6-(lipoyl)lysine. Reaction R07618 (lpdA), as in step 6 of module M00009.
5) From the product of step 3: 3-Methylbutanoyl-CoA <=> 3-Methylcrotonyl-CoA. 3-Methylbutanoyl-CoA + FAD <=> 3-Methylcrotonyl-CoA + FADH2 (R04095, EC 1.3.8.7). Catalysed by acyl-CoA dehydrogenase: MGALJ_10340, MGALJ_13900, acd_3, MGALJ_21690, MGALJ_25370, MGALJ_25790, MGALJ_25870, MGALJ_25920, MGALJ_30250, MGALJ_33870, MGALJ_44260, MGALJ_46180, MGALJ_47200, MGALJ_59380, MGALJ_59500.
6) 3-Methylcrotonyl-CoA <=> 3-Methylglutaconyl-CoA. ATP + 3-Methylcrotonyl-CoA + HCO3- <=> ADP + Orthophosphate + 3-Methylglutaconyl-CoA (R04138, EC 6.4.1.4). Catalysed by 3-methylcrotonyl-CoA carboxylase alpha subunit: MGALJ_24710; 3-methylcrotonyl-CoA carboxylase beta subunit: MGALJ_24720.
7) 3-Methylglutaconyl-CoA <=> (S)-3-Hydroxy-3-methylglutaryl-CoA. Reaction R02085. No gene is listed for this step.
8) (S)-3-Hydroxy-3-methylglutaryl-CoA <=> Acetoacetate. (S)-3-Hydroxy-3-methylglutaryl-CoA <=> Acetyl-CoA + Acetoacetate (R01360, EC 4.1.3.4). Catalysed by hydroxymethylglutaryl-CoA lyase: MGALJ_59410.

## Menaquinone biosynthesis, chorismate (+ polyprenyl-PP) => menaquinol (module M00116, partly present)
1) Chorismate <=> Isochorismate (R01717, EC 5.4.4.2). Catalysed by isochorismate synthase: entC (MGALJ_58320).
2) Isochorismate <=> 2-Succinyl-5-enolpyruvyl-6-hydroxy-3-cyclohexene-1-carboxylate. Isochorismate + 2-Oxoglutarate <=> 2-Succinyl-5-enolpyruvyl-6-hydroxy-3-cyclohexene-1-carboxylate + CO2 (R08165, EC 2.2.1.9). Catalysed by 2-succinyl-5-enolpyruvyl-6-hydroxy-3-cyclohexene-1-carboxylate synthase: menD (MGALJ_52010).
3) 2-Succinyl-5-enolpyruvyl-6-hydroxy-3-cyclohexene-1-carboxylate <=> (1R,6R)-6-Hydroxy-2-succinylcyclohexa-2,4-diene-1-carboxylate. Reaction R08166. No gene is listed for this step.
4) (1R,6R)-6-Hydroxy-2-succinylcyclohexa-2,4-diene-1-carboxylate <=> 2-Succinylbenzoate. 2-Succinylbenzoate + H2O <=> (1R,6R)-6-Hydroxy-2-succinylcyclohexa-2,4-diene-1-carboxylate (R04031, EC 4.2.1.113). Catalysed by o-succinylbenzoate synthase: menC (MGALJ_51960).
5) 2-Succinylbenzoate <=> 2-Succinylbenzoyl-CoA. ATP + 2-Succinylbenzoate + CoA <=> AMP + Diphosphate + 2-Succinylbenzoyl-CoA (R04030, EC 6.2.1.26). Catalysed by o-succinylbenzoate---CoA ligase: MGALJ_51500.
6) 2-Succinylbenzoyl-CoA <=> 1,4-Dihydroxy-2-naphthoyl-CoA. 2-Succinylbenzoyl-CoA <=> 1,4-Dihydroxy-2-naphthoyl-CoA + H2O (R07263, EC 4.1.3.36). Catalysed by naphthoate synthase: menB (MGALJ_51580).
7) 1,4-Dihydroxy-2-naphthoyl-CoA <=> 1,4-Dihydroxy-2-naphthoate. 1,4-Dihydroxy-2-naphthoyl-CoA + H2O <=> 1,4-Dihydroxy-2-naphthoate + CoA (R07262, EC 3.1.2.28). Catalysed by 1,4-dihydroxy-2-naphthoyl-CoA hydrolase: MGALJ_17140.
8) 1,4-Dihydroxy-2-naphthoate + all-trans-Polyprenyl diphosphate <=> Demethylmenaquinol. all-trans-Polyprenyl diphosphate + 1,4-Dihydroxy-2-naphthoate <=> Demethylmenaquinol + Diphosphate + CO2 (R10757, EC 2.5.1.74). Catalysed by 1,4-dihydroxy-2-naphthoate polyprenyltransferase: menA (MGALJ_51240).
9) Demethylmenaquinol <=> Menaquinol. Demethylmenaquinol + S-Adenosyl-L-methionine <=> Menaquinol + S-Adenosyl-L-homocysteine (R09736, EC 2.1.1.163). Catalysed by demethylmenaquinone methyltransferase / 2-methoxy-6-polyprenyl-1,4-benzoquinol methylase: menG (MGALJ_52060).

## Methionine biosynthesis, aspartate => homoserine => methionine (module M00017, partly present)
1) L-Aspartate <=> 4-Phospho-L-aspartate. Reaction R00480 (ask), as in step 1 of module M00016.
2) 4-Phospho-L-aspartate <=> L-Aspartate 4-semialdehyde. Reaction R02291 (asd), as in step 2 of module M00016.
3) L-Aspartate 4-semialdehyde <=> L-Homoserine. Reaction R01773 (MGALJ_27300), as in step 3 of module M00018. Alternatively: Reaction R01775 (MGALJ_27300), as in step 3 of module M00018.
4) L-Homoserine <=> O-Succinyl-L-homoserine. Succinyl-CoA + L-Homoserine <=> CoA + O-Succinyl-L-homoserine (R01777, EC 2.3.1.46). Catalysed by homoserine O-acetyltransferase/O-succinyltransferase: metX (MGALJ_56740).
5) O-Succinyl-L-homoserine <=> L-Cystathionine. O-Succinyl-L-homoserine + L-Cysteine <=> L-Cystathionine + Succinate (R03260, EC 2.5.1.48). Catalysed by cystathionine gamma-synthase: MGALJ_31530.
6) From the product of step 3: L-Homoserine <=> O-Phospho-L-homoserine. Reaction R01771 (thrB), as in step 4 of module M00018.
7) O-Phospho-L-homoserine <=> L-Cystathionine. Reaction R13363. No gene is listed for this step.
8) L-Cystathionine <=> L-Homocysteine. Reaction R01286. No gene is listed for this step.
9) L-Homocysteine <=> L-Methionine. 5-Methyltetrahydrofolate + L-Homocysteine <=> Tetrahydrofolate + L-Methionine (R00946, EC 2.1.1.13). Catalysed by 5-methyltetrahydrofolate--homocysteine methyltransferase: MGALJ_14140.
